One subsystem of AGORA2 Escherichia coli 2861200, a genome-scale metabolic model of Escherichia coli 2861200, version 2.01: 4 reactions and 4 genes.

reaction | equation | compartment | EC | gene rule | PMID
NADH:hydroxylamine oxidoreductase | H2O + NAD+ + Ammonium <-> 2 H+ + Hydroxylamine + NADH | cytosol | - | EC2861200_RS05650 or WP_000458809.1 | -
nitric oxide dioxygenase | NADH + 2 Nitric oxide + 2 O2 -> H+ + NAD+ + 2 Nitrate | cytosol | 1.14.12.17 | 1116023.3.3032_88.peg | -
nitric oxide dioxygenase | NADPH + 2 Nitric oxide + 2 O2 -> H+ + NADP+ + 2 Nitrate | cytosol | 1.14.12.17 | 1116023.3.3032_88.peg | -
Ureidoglycolate hydrolase | H2O + 2 H+ + (-)-Ureidoglycolate -> CO2 + glyoxylate + 2 Ammonium | cytosol | 3.5.3.19 | EC2861200_RS03550 | -

Genes: EC2861200_RS05650, WP_000458809.1, 1116023.3.3032_88.peg, EC2861200_RS03550

Subsystem: Nitrogen metabolism